One subsystem of S37_minglc_871_04-11-2021 (andreas-wagner-uzh/community-assembly-2022), a genome-scale metabolic model of an organism or community that the file does not name: 8 reactions.
The model file names no subsystems; reactions are grouped by the subsystem or pathway that their identifiers have in BiGG, VMH, KEGG or MetaCyc, so a group may be only a fragment of its pathway.

- NADP + D-Lyxitol <-> NADPH + H+ + xylu-D in the cytosol. D-arabinitol:NADP+ oxidoreductase, no gene assigned.
- NAD + Xylitol <-> NADH + H+ + xylu-D in the cytosol. Xylitol:NAD+ 2-oxidoreductase (D-xylulose-forming), no gene assigned.
- NADP + Xylitol <-> NADPH + H+ + xylu-L in the cytosol. Xylitol:NADP+ 4-oxidoreductase (L-xylulose-forming), no gene assigned.
- NADP + galctn-L <-> NADPH + H+ + galur in the cytosol. rxn07491, no gene assigned.
- NAD + L-Lyxitol <-> NADH + H+ + arab-L in the cytosol. L-Arabitol:NAD+ 1-oxidoreductase, no gene assigned.
- NAD + Xylitol -> NADH + H+ + xylu-L in the cytosol. xylitol:NAD oxidoreductase, no gene assigned.
- NAD + Gulonate <-> NADH + H+ + 3dhguln in the cytosol. L-Gulonate:NAD+ 3-oxidoreductase, no gene assigned.
- NADP + Ribitol 5-phosphate <-> NADPH + H+ + ru5p-D in the cytosol. D-Ribitol-5-phosphate:NADP+ 2-oxidoreductase, no gene assigned.

Subsystem: Pentose and glucuronate interconversions